iMM904 (bheavner/yeast_models): Pentose Phosphate Pathway
Organism: Saccharomyces cerevisiae S288C
13 reactions and 16 genes.

reaction | equation | compartment | EC | gene rule | PMID
DRBK: Deoxyribokinase | ATP + Deoxyribose => 2 Deoxy D ribose 5 phosphate + ADP + H | cytosol | 2.7.1.15 | RBK1 [YCR036W] | -
G6PDH2er: glucose 6 phosphate dehydrogenase endoplasmic reticulum | D Glucose 6 phosphate + NADP+ => 6 phospho D glucono 1 5 lactone + H + Nicotinamide adenine dinucleotide phosphate reduced | endoplasmic_Reticulum | 1.1.1.363, 1.1.1.49 | - | -
PGMT: phosphoglucomutase | D Glucose 1 phosphate <=> D Glucose 6 phosphate | cytosol | 5.4.2.2 | PGM1 [YKL127W] or PGM2 [YMR105C] | -
G6PDH2: glucose 6 phosphate dehydrogenase | D Glucose 6 phosphate + NADP+ => 6 phospho D glucono 1 5 lactone + H + Nicotinamide adenine dinucleotide phosphate reduced | cytosol | 1.1.1.49 | ZWF1 [YNL241C] | -
PGL: 6 phosphogluconolactonase | 6 phospho D glucono 1 5 lactone + H2O => 6 Phospho D gluconate + H | cytosol | 3.1.1.31 | SOL1 [YNR034W] or SOL3 [YHR163W] or SOL4 [YGR248W] or SOL2 [YCR073W-A] | -
GND: phosphogluconate dehydrogenase | 6 Phospho D gluconate + NADP+ => CO2 + Nicotinamide adenine dinucleotide phosphate reduced + D Ribulose 5 phosphate | cytosol | 1.1.1.44 | GND2 [YGR256W] or GND1 [YHR183W] | -
RPE: ribulose 5 phosphate 3 epimerase | D Ribulose 5 phosphate <=> D Xylulose 5 phosphate | cytosol | 5.1.3.1 | RPE1 [YJL121C] | -
TKT1: transketolase | alpha D Ribose 5 phosphate + D Xylulose 5 phosphate <=> Glyceraldehyde 3 phosphate + Sedoheptulose 7 phosphate | cytosol | 2.2.1.1 | TKL2 [YBR117C] or TKL1 [YPR074C] | -
TALA: transaldolase | Glyceraldehyde 3 phosphate + Sedoheptulose 7 phosphate <=> D Erythrose 4 phosphate + D Fructose 6 phosphate | cytosol | 2.2.1.2 | TAL1 [YLR354C] or NQM1 [YGR043C] | -
TKT2: transketolase | D Erythrose 4 phosphate + D Xylulose 5 phosphate <=> D Fructose 6 phosphate + Glyceraldehyde 3 phosphate | cytosol | 2.2.1.1 | TKL1 [YPR074C] or TKL2 [YBR117C] | -
RPI: ribose 5 phosphate isomerase | alpha D Ribose 5 phosphate <=> D Ribulose 5 phosphate | cytosol | 5.3.1.6 | RKI1 [YOR095C] | -
PPM: phosphopentomutase | alpha D Ribose 1 phosphate <=> alpha D Ribose 5 phosphate | cytosol | 5.4.2.7 | PGM1 [YKL127W] or PGM2 [YMR105C] | -
RBK: ribokinase | ATP + D Ribose => ADP + H + alpha D Ribose 5 phosphate | cytosol | 2.7.1.15 | RBK1 [YCR036W] | -

Genes: RBK1, ZWF1, GND2, GND1, SOL1, SOL3, SOL4, SOL2, PGM1, PGM2, RPE1, RKI1, TAL1, NQM1, TKL2, TKL1